KBase model GCF_000008385.1: Methane metabolism
Organism: Wolbachia endosymbiont strain TRS of Brugia malayi
3 reactions and 2 genes.
The model file names no subsystems; reactions are grouped by the subsystem or pathway that their identifiers have in BiGG, VMH, KEGG or MetaCyc, so a group may be only a fragment of its pathway.

1. D-Fructose-1,6-bisphosphate 1-phosphohydrolase (rxn00549_c0), EC 3.1.3.11
   H2O + D-fructose-1,6-bisphosphate <-> Phosphate + D-fructose-6-phosphate  (cytosol)
   Genes: WBM_RS00945

2. D-arabino-hex-3-ulose-6-phosphate isomerase (rxn03644_c0), EC 5.3.1.27
   D-fructose-6-phosphate -> D-arabino-6-Phospho-hex-3-ulose  (cytosol)

3. D-fructose-1,6-bisphosphate D-glyceraldehyde-3-phosphate-lyase (glycerone-phosphate-forming) (rxn00786_c0), EC 4.1.2.13
   D-fructose-1,6-bisphosphate <-> Glycerone-phosphate + Glyceraldehyde3-phosphate  (cytosol)
   Genes: WBM_RS00565